Aromatic Compound degradation in an organism or community that the file does not name
Subsystem of SRR9222445.asm1 (Gibbons-Lab/2021_microbiome_course_data), a genome-scale metabolic model of an organism or community that the file does not name. It holds 3 reactions and 4 genes.
The model file names no subsystems; reactions are grouped by the subsystem or pathway that their identifiers have in BiGG, VMH, KEGG or MetaCyc, so a group may be only a fragment of its pathway.

reaction | equation | compartment | EC | gene rule | PMID
BZSS: Benzylsuccinate synthase | Fumarate + Toluene <-> Benzylsuccinate | cytosol | 4.1.99.11 | k141_1014_52 | -
PICH: Phenylitaconyl-CoA hydratase | H2O + E-Phenylitaconyl-CoA <-> (Hydroxymethylphenyl)succinyl-CoA | cytosol | 4.2.1.- | k141_1014_118 | -
HMPSCD: 2-[hydroxy(phenyl)methyl]-succinyl-CoA dehydrogenase | (Hydroxymethylphenyl)succinyl-CoA + NAD+ <-> H+ + NADH + O-Succinylbenzoyl-CoA | cytosol | - | k141_1147_49 and k141_776_355 | -

Genes: k141_1014_52, k141_1147_49, k141_776_355, k141_1014_118